LPlantarum (Anna-cell/mimeco): starch biosynthesis
Organism: an organism or community that the file does not name
14 reactions and 5 genes.

reaction | equation | compartment | EC | gene rule | PMID
ATP:alpha-D-glucose-1-phosphate adenylyltransferase | ATP + Glucose-1-phosphate <-> PPi + ADPglucose | cytosol | 2.7.7.27 | WP_003641645.1 | -
glycogen synthase (ADPGlc) | ADPglucose + glycogen(n-1) -> ADP + Glycogen | cytosol | 2.4.1.21 | WP_003641647.1 | -
1,4-alpha-glucan branching enzyme | Amylose <-> Glycogen | cytosol | 2.4.1.18 | WP_033607805.1 | -
alpha-D-Glucose 1-phosphate 1,6-phosphomutase | Glucose-1-phosphate <-> D-glucose-6-phosphate | cytosol | 5.4.2.2, 2.7.5.1 | WP_003646085.1 | -
D-glucose-6-phosphate aldose-ketose-isomerase | D-glucose-6-phosphate <-> D-fructose-6-phosphate | cytosol | 5.3.1.9 | WP_068874296.1 | -
beta-D-Glucose 6-phosphate ketol-isomerase | beta-D-Glucose 6-phosphate <-> D-fructose-6-phosphate | cytosol | 5.3.1.9 | WP_068874296.1 | -
alpha-D-Glucose 6-phosphate ketol-isomerase | D-glucose-6-phosphate <-> beta-D-Glucose 6-phosphate | cytosol | 5.3.1.9 | WP_068874296.1 | -
alpha-D-glucose 1,6-phosphomutase | Glucose-1-phosphate <-> beta-D-Glucose 6-phosphate | cytosol | 5.4.2.2, 2.7.5.1 | WP_003646085.1 | -
D-Ribose 1,5-phosphomutase | Ribose 1-phosphate <-> ribose-5-phosphate | cytosol | 5.4.2.2, 2.7.5.1 | WP_003646085.1 | -
alpha-D-Hexose 1-phosphate 1,6-phosphomutase | alpha-D-Hexose 1-phosphate <-> alpha-D-Hexose 6-phosphate | cytosol | 5.4.2.2, 2.7.5.1 | WP_003646085.1 | -
1,4-alpha-glucan branching enzyme (glycogen -> bglycogen) | branching glycogen -> Glycogen | cytosol | 2.4.1.18 | WP_033607805.1 | -
D-Ribose 1,5-phosphomutase | Ribose 1-phosphate <-> alpha-D-Ribose 5-phosphate | cytosol | 5.4.2.2, 2.7.5.1 | WP_003646085.1 | -
alpha-D-Glucose 6-phosphate ketol-isomerase | 6-O-phosphonato-alpha-D-glucopyranose <-> 6-O-phosphonato-beta-D-fructofuranose | cytosol | 5.3.1.9 | WP_068874296.1 | -
rxn90051_c0 | H2O + 4 ATP + 4 Glucose-1-phosphate -> 4 PPi + 4 ADP + glycogen(n-1) | cytosol | 2.4.1.21 | WP_003641647.1 | -

Genes: WP_068874296.1, WP_003641645.1, WP_003646085.1, WP_033607805.1, WP_003641647.1